blankName (saracardoso/Metabolic_Models): Glucocorticoid biosynthesis
Organism: Homo sapiens
11 reactions and 8 genes.

1. MAR01979, EC 1.1.1.145
   NAD+ + pregnenolone → H+ + NADH + pregn-5-ene-3,20-dione  (cytosol)
   Genes: HSD3B1 or HSD3B2
   Evidence: PMID 2243100, 2770297, 1944309, 12832414
   Rhea 43925, 43924; KEGG R02216; MetaNetX MNXR123732 Closed in the default model.

2. MAR01980, EC 5.3.3.1
   pregn-5-ene-3,20-dione → progesterone  (cytosol)
   Genes: HSD3B1 or HSD3B2
   Evidence: PMID 2243100, 2770297, 1944309, 12832414
   Rhea 43929, 43928; MetaNetX MNXR123733 Closed in the default model.

3. MAR01981, EC 1.14.99.9
   H+ + NADPH + O2 + progesterone → 17alpha-hydroxyprogesterone + H2O + NADP+  (cytosol)
   Genes: CYP17A1
   Evidence: PMID 10406467
   MetaNetX MNXR124743

4. MAR01985, EC 1.14.99.-
   17alpha-hydroxyprogesterone + NADPH + O2 → 4-androstene-3,17-dione + acetate + H2O + NADP+  (cytosol)
   Genes: CYP17A1 or BCO2
   Evidence: PMID 7578007, 10049998, 10049998, 7578007
   KEGG R08206; MetaNetX MNXR102258

5. MAR01988, EC 1.14.99.10
   17alpha-hydroxyprogesterone + H+ + NADPH + O2 → 11-deoxycortisol + H2O + NADP+  (cytosol)
   Genes: CYP21A2
   Evidence: PMID 3487786, 3038528
   MetaNetX MNXR124767

6. MAR01987, EC 1.14.99.-
   17alpha-hydroxyprogesterone + NADPH + O2 → 4-androstene-3,17-dione + acetate + H2O + NADP+  (endoplasmic reticulum)
   Genes: CYP17A1 or BCO2
   Evidence: PMID 7578007, 10049998, 10049998, 7578007
   KEGG R08206 Closed in the default model.

7. MAR01995, EC 1.14.15.4
   11-deoxycortisol + H+ + NADPH + O2 → cortisol + H2O + NADP+  (mitochondria)
   Genes: CYP11B1 or CYP11B2
   Evidence: PMID 2592361, 1741400, 9536209
   KEGG R02843; MetaNetX MNXR107770, MNXR124769 Closed in the default model.

8. MAR02000, EC 1.14.15.4, 1.14.99.-
   cortisol + H+ + 2 NADPH + O2 → 11beta-hydroxyandrost-4-ene-3,17-dione + acetate + 2 H2O + 2 NADP+  (mitochondria)
   Genes: CYP17A1 or CYP11B1 or CYP11B2 or BCO2
   Evidence: PMID 10049998
   MetaNetX MNXR103723

9. MAR01996, EC 1.1.1.146
   cortisol + NADP+ → cortisone + H+ + NADPH  (cytosol)
   Genes: HSD11B1
   Evidence: PMID 1885595
   KEGG R02836; MetaNetX MNXR107764 Closed in the default model.

10. MAR01999, EC 1.14.15.4, 1.14.99.9
   cortisol + H+ + 2 NADPH + O2 → 11beta-hydroxyandrost-4-ene-3,17-dione + acetate + 2 H2O + 2 NADP+  (cytosol)
   Genes: CYP17A1 or CYP11B1 or CYP11B2 or BCO2
   Evidence: PMID 10049998
   MetaNetX MNXR103723

11. MAR02001, EC 1.14.15.4, 1.14.99.-
   cortisol + H+ + 2 NADPH + O2 → 11beta-hydroxyandrost-4-ene-3,17-dione + acetate + 2 H2O + 2 NADP+  (endoplasmic reticulum)
   Genes: CYP17A1 or CYP11B1 or CYP11B2 or BCO2
   Evidence: PMID 10049998
   MetaNetX MNXR103724 Closed in the default model.